Glycolysis / Gluconeogenesis in an organism or community that the file does not name
Subsystem of SRR9274664.asm1 (Gibbons-Lab/2021_microbiome_course_data), a genome-scale metabolic model of an organism or community that the file does not name. It holds 28 reactions and 44 genes.
The model file names no subsystems; reactions are grouped by the subsystem or pathway that their identifiers have in BiGG, VMH, KEGG or MetaCyc, so a group may be only a fragment of its pathway.

- Ethanol + Nicotinamide adenine dinucleotide phosphate <-> Acetaldehyde + H+ + Nicotinamide adenine dinucleotide phosphate - reduced in the cytosol. Alcohol dehydrogenase (ethanol, NADP) (EC 1.1.1.1, 1.1.1.184, 1.1.1.2, 1.1.1.21, 1.1.1.71), encoded by k141_39_122 or k141_54_103.
- D-Glycerate 2-phosphate <-> H2O + Phosphoenolpyruvate in the cytosol. Enolase (EC 4.2.1.11), encoded by k141_54_277 or k141_5_58.
- ADP + H+ + Phosphoenolpyruvate -> ATP + Pyruvate in the cytosol. Pyruvate kinase (EC 2.7.1.40), encoded by k141_28_127 or k141_9_139.
- L-Lactate + Nicotinamide adenine dinucleotide <-> H+ + Nicotinamide adenine dinucleotide - reduced + Pyruvate in the cytosol. L-lactate dehydrogenase (EC 1.1.1.27), encoded by k141_15_257.
- Coenzyme A + Nicotinamide adenine dinucleotide + Pyruvate -> Acetyl-CoA + CO2 + Nicotinamide adenine dinucleotide - reduced in the cytosol. Pyruvate dehydrogenase (EC 1.2.1.51, 1.2.4.1, 1.8.1.4, 2.3.1.12), encoded by k141_15_41 or k141_16_81 or k141_31_30.
- Coenzyme A + 2 Oxidized ferredoxin + Pyruvate -> Acetyl-CoA + CO2 + 2 Reduced ferredoxin + H+ in the cytosol. Pyruvate-ferredoxin oxidoreductase (EC 1.2.7.1, 1.2.7.11), encoded by k141_17_10 or (k141_17_10 and k141_5_151 and k141_5_152 and k141_5_154).
- D-Glucose 1-phosphate + H2O -> D-Glucose + Phosphate in the cytosol. Glucose-1-phosphatase (EC 3.1.3.10), encoded by k141_54_140 or k141_9_231.
- D-Glucose (glc__bD_c) <-> D-Glucose (glc__D_c) in the cytosol. Aldose 1-epimerase (glucose), encoded by k141_5_168.
- Alpha D-glucose <-> D-Glucose in the cytosol. GalMr_2, encoded by k141_13_36.
- ATP + D-Glucose -> ADP + D-Glucose 6-phosphate + H+ in the cytosol. Hexokinase (D-glucose:ATP) (EC 2.7.1.1, 2.7.1.2), encoded by k141_9_176 or k141_9_527.
- D-Glucose 6-phosphate <-> D-Fructose 6-phosphate in the cytosol. Glucose-6-phosphate isomerase (EC 5.3.1.9), encoded by k141_15_99.
- D-Fructose 6-phosphate <-> Dihydroxyacetone + Glyceraldehyde 3-phosphate in the cytosol. Fructose 6-phosphate aldolase (EC 4.1.2), encoded by k141_38_81.
- D-Fructose 1,6-bisphosphate <-> Dihydroxyacetone phosphate + Glyceraldehyde 3-phosphate in the cytosol. Fructose-bisphosphate aldolase (EC 4.1.2.13), encoded by k141_5_71.
- Dihydroxyacetone phosphate <-> Glyceraldehyde 3-phosphate in the cytosol. Triose-phosphate isomerase (EC 5.3.1.1), encoded by k141_15_229 or k141_38_94.
- Glyceraldehyde 3-phosphate + Nicotinamide adenine dinucleotide + Phosphate <-> 3-Phospho-D-glyceroyl phosphate + H+ + Nicotinamide adenine dinucleotide - reduced in the cytosol. Glyceraldehyde-3-phosphate dehydrogenase (EC 1.2.1.12, 1.2.1.59), encoded by k141_32_123.
- 3-Phospho-D-glycerate + ATP <-> 3-Phospho-D-glyceroyl phosphate + ADP in the cytosol. Phosphoglycerate kinase (EC 2.7.2.3), encoded by k141_38_94.
- Beta D glucose 6 phosphate <-> D-Fructose 6-phosphate in the cytosol. Glucose 6 phosphate isomerase (EC 5.3.1.9), encoded by k141_15_99.
- ATP + D-Fructose 6-phosphate -> ADP + D-Fructose 1,6-bisphosphate + H+ in the cytosol. Phosphofructokinase (EC 2.7.1.11), encoded by k141_15_70 or k141_28_129 or k141_5_137.
- D-Fructose 1,6-bisphosphate + H2O -> D-Fructose 6-phosphate + Phosphate in the cytosol. Fructose-bisphosphatase (EC 3.1.3.11), encoded by k141_13_165 or k141_54_140 or k141_5_176 or k141_9_200.
- Alpha-D-glucose 6 phosphate <-> D-Fructose 6-phosphate in the cytosol. Glucose-6-phosphateisomerase,glycosome, encoded by k141_15_99.
- D-Glucose 1-phosphate + H2O -> D-Glucose + Phosphate in the periplasm. Glucose-1-phosphatase (EC 3.1.3.10), encoded by k141_15_209.
- Dihydrolipolprotein H2S2X + Nicotinamide adenine dinucleotide -> H+ + Lipoylprotein S2X + Nicotinamide adenine dinucleotide - reduced in the cytosol. Glycine-cleavage complex (EC 1.8.1.4), encoded by k141_16_81 or k141_31_30 or (k141_13_111 and k141_31_30 and k141_9_221).
- ATP + Alpha D-glucose -> ADP + Alpha-D-glucose 6 phosphate + H+ in the cytosol. Glucokinase/hexokinase (glc-A), encoded by k141_9_176.
- D-Glucose 1-phosphate <-> Alpha-D-glucose 6 phosphate in the cytosol. Phosphoglucomutase (EC 5.4.2.2, 5.4.2.5), encoded by k141_44_94.
- GTP + Oxaloacetate -> CO2 + GDP + Phosphoenolpyruvate in the cytosol. Phosphoenolpyruvate carboxykinase (GTP) (EC 4.1.1.32), encoded by k141_9_154.
- D-Glycerate 2-phosphate <-> 3-Phospho-D-glycerate in the cytosol. Phosphoglycerate mutase (EC 5.4.2.1, 5.4.2.11, 5.4.2.12), encoded by k141_16_659 or k141_34_65 or k141_9_341.
- Glycogen C6H10O5 -> Branching glycogen in the cytosol. 1,4-alpha-glucan branching enzyme (glycogen -> bglycogen) (EC 2.4.1.18), encoded by k141_16_361 or k141_38_83 or k141_39_246.
- Branching glycogen -> Glycogen C6H10O5 in the cytosol. Glycogen debranching enzyme (bglycogen -> glycogen) (EC 2.4.1.18), encoded by k141_38_103 or k141_38_83.